Path2Models BMID000000141288: C5-Branched dibasic acid metabolism
Organism: Eubacterium eligens (strain ATCC 27750 / VPI C15-48)
4 reactions and 11 genes.
The model assigns no subsystems; reactions are grouped by the KEGG pathway of their KEGG reaction, so a group may be only a fragment of its pathway. Arrows are two-way because the pipeline did not curate directions.

reaction | equation | compartment | EC | gene rule | PMID
MNXR15483_i: R03898 | H2O + citraconate(2-) <-> D-erythro-3-methylmalate(2-) | intracellular | 4.2.1.35 | EUBELI_RS06615 or EUBELI_RS06620 or EUBELI_RS06625 | -
MNXR14719_i: (2R,3S)-3-methylmalate:NAD+ oxidoreductase | NADH(2-) + CO(2) + 2-oxobutanoate <-> D-erythro-3-methylmalate(2-) + NAD(+) | intracellular | 1.1.1.85, 1.1.1.n5 | leuB | -
MNXR7636_i: (R)-2-Methylmalate hydro-lyase | H2O + citraconate(2-) <-> D-citramalate(2-) | intracellular | 4.2.1.35 | EUBELI_RS06615 or EUBELI_RS06620 or EUBELI_RS06625 or MetaCyc_GH1N_1366_MONOMER or MetaCyc_GH1N_1367_MONOMER or MetaCyc_GH1N_1368_MONOMER | -
MNXR392_i: pyruvate:pyruvate acetaldehydetransferase (decarboxylating) | H(+) + 2 pyruvate <-> CO(2) + 2-acetyllactate | intracellular | 2.2.1.6, 4.1.3.18 | ilvB or ilvN or MetaCyc_GH1N_763_MONOMER or MetaCyc_GH1N_1374_MONOMER | -

Genes: EUBELI_RS06615, EUBELI_RS06620, EUBELI_RS06625, leuB, MetaCyc_GH1N_1366_MONOMER, MetaCyc_GH1N_1367_MONOMER, MetaCyc_GH1N_1368_MONOMER, ilvB, ilvN, MetaCyc_GH1N_763_MONOMER, MetaCyc_GH1N_1374_MONOMER